Pathway: Metabolic pathways - Corynebacterium uberis (part 1 of 5)
KEGG pathway cuw01100
Organism: Corynebacterium uberis (Prokaryotes > Bacteria > Actinomycetota > Corynebacterium)
Derived from the reference map by orthology, which does not show that the pathway is active here.
Only part of this genome's gene assignments is listed here.
Class: Pathway map

Tetrahydrofolate biosynthesis, GTP => THF (module M00126, complete in this genome):
1. GTP <=> Formamidopyrimidine nucleoside triphosphate. GTP + H2O <=> Formamidopyrimidine nucleoside triphosphate (R00428, EC 3.5.4.16). Catalysed by GTP cyclohydrolase IA: folE (LH390_10045).
2. Formamidopyrimidine nucleoside triphosphate <=> 2,5-Diaminopyrimidine nucleoside triphosphate. Formamidopyrimidine nucleoside triphosphate + H2O <=> 2,5-Diaminopyrimidine nucleoside triphosphate + Formate (R05046, EC 3.5.4.16). Catalysed by GTP cyclohydrolase IA: folE.
3. 2,5-Diaminopyrimidine nucleoside triphosphate <=> 2,5-Diamino-6-(5'-triphosphoryl-3',4'-trihydroxy-2'-oxopentyl)-amino-4-oxopyrimidine (R05048, EC 3.5.4.16). Catalysed by GTP cyclohydrolase IA: folE.
4. 2,5-Diamino-6-(5'-triphosphoryl-3',4'-trihydroxy-2'-oxopentyl)-amino-4-oxopyrimidine <=> 7,8-Dihydroneopterin 3'-triphosphate. 7,8-Dihydroneopterin 3'-triphosphate + H2O <=> 2,5-Diamino-6-(5'-triphosphoryl-3',4'-trihydroxy-2'-oxopentyl)-amino-4-oxopyrimidine (R04639, EC 3.5.4.16). Catalysed by GTP cyclohydrolase IA: folE.
5. 7,8-Dihydroneopterin 3'-triphosphate <=> Dihydroneopterin phosphate. Reaction R04638.
6. Dihydroneopterin phosphate <=> 7,8-Dihydroneopterin. Reaction R04621.
  Alternative to steps 5-6: 7,8-Dihydroneopterin 3'-triphosphate <=> 7,8-Dihydroneopterin. 7,8-Dihydroneopterin 3'-triphosphate + 3 H2O <=> 7,8-Dihydroneopterin + 3 Orthophosphate (R04620, EC 3.1.3.1). Catalysed by alkaline phosphatase D: LH390_10620.
7. 7,8-Dihydroneopterin <=> 6-(Hydroxymethyl)-7,8-dihydropterin. 7,8-Dihydroneopterin <=> Glycolaldehyde + 6-(Hydroxymethyl)-7,8-dihydropterin (R03504, EC 4.1.2.25). Catalysed by 7,8-dihydroneopterin aldolase/epimerase/oxygenase: folB (LH390_10035).
8. 6-(Hydroxymethyl)-7,8-dihydropterin <=> 6-Hydroxymethyl-7,8-dihydropterin diphosphate. ATP + 6-(Hydroxymethyl)-7,8-dihydropterin <=> AMP + 6-Hydroxymethyl-7,8-dihydropterin diphosphate (R03503, EC 2.7.6.3). Catalysed by 2-amino-4-hydroxy-6-hydroxymethyldihydropteridine diphosphokinase: folK (LH390_10030).
9. From the product of step 7: 6-(Hydroxymethyl)-7,8-dihydropterin <=> Dihydropteroate. 6-(Hydroxymethyl)-7,8-dihydropterin + 4-Aminobenzoate <=> Dihydropteroate + H2O (R03066, EC 2.5.1.15). Catalysed by dihydropteroate synthase: folP (LH390_04285), folP (LH390_10040).
10. From the product of step 8: 6-Hydroxymethyl-7,8-dihydropterin diphosphate <=> Dihydropteroate. 6-Hydroxymethyl-7,8-dihydropterin diphosphate + 4-Aminobenzoate <=> Diphosphate + Dihydropteroate (R03067, EC 2.5.1.15). Catalysed by dihydropteroate synthase: folP.
11. Dihydropteroate <=> Dihydrofolate. ATP + Dihydropteroate + L-Glutamate <=> ADP + Orthophosphate + Dihydrofolate (R02237, EC 6.3.2.12, 6.3.2.17). Catalysed by dihydrofolate synthase / folylpolyglutamate synthase: LH390_08585.
12. Dihydrofolate <=> Tetrahydrofolate. Tetrahydrofolate + NAD+ <=> Dihydrofolate + NADH + H+ (R00936, EC 1.5.1.3). Catalysed by dihydrofolate reductase: LH390_03210. Alternatively: Tetrahydrofolate + NADP+ <=> Dihydrofolate + NADPH + H+ (R00939, EC 1.5.1.3). Catalysed by dihydrofolate reductase: LH390_03210.

De novo purine biosynthesis, PRPP + glutamine => IMP (module M00048, complete in this genome):
1. 5-Phospho-alpha-D-ribose 1-diphosphate + L-Glutamine <=> 5-Phosphoribosylamine. 5-Phosphoribosylamine + Diphosphate + L-Glutamate <=> L-Glutamine + 5-Phospho-alpha-D-ribose 1-diphosphate + H2O (R01072, EC 2.4.2.14). Catalysed by amidophosphoribosyltransferase: purF (LH390_09560).
2. 5-Phosphoribosylamine <=> 5'-Phosphoribosylglycinamide. ATP + 5-Phosphoribosylamine + Glycine <=> ADP + Orthophosphate + 5'-Phosphoribosylglycinamide (R04144, EC 6.3.4.13). Catalysed by phosphoribosylamine---glycine ligase: purD (LH390_09670).
3. 5'-Phosphoribosylglycinamide <=> 5'-Phosphoribosyl-N-formylglycinamide. 10-Formyltetrahydrofolate + 5'-Phosphoribosylglycinamide <=> Tetrahydrofolate + 5'-Phosphoribosyl-N-formylglycinamide (R04325, EC 2.1.2.2). Catalysed by phosphoribosylglycinamide formyltransferase 1: purN (LH390_03270). Alternatively: Formate + ATP + 5'-Phosphoribosylglycinamide <=> ADP + Orthophosphate + 5'-Phosphoribosyl-N-formylglycinamide (R06974, EC 6.3.1.21). Catalysed by phosphoribosylglycinamide formyltransferase 2: purT (LH390_10375).
4. 5'-Phosphoribosyl-N-formylglycinamide <=> 2-(Formamido)-N1-(5'-phosphoribosyl)acetamidine. ATP + 5'-Phosphoribosyl-N-formylglycinamide + L-Glutamine + H2O <=> ADP + Orthophosphate + 2-(Formamido)-N1-(5'-phosphoribosyl)acetamidine + L-Glutamate (R04463, EC 6.3.5.3). Catalysed by phosphoribosylformylglycinamidine synthase subunit PurS: purS (LH390_09605); phosphoribosylformylglycinamidine synthase subunit PurQ / glutaminase: purQ (LH390_09600); phosphoribosylformylglycinamidine synthase subunit PurL: purL (LH390_09595).
5. 2-(Formamido)-N1-(5'-phosphoribosyl)acetamidine <=> Aminoimidazole ribotide. ATP + 2-(Formamido)-N1-(5'-phosphoribosyl)acetamidine <=> ADP + Orthophosphate + Aminoimidazole ribotide (R04208, EC 6.3.3.1). Catalysed by phosphoribosylformylglycinamidine cyclo-ligase: purM (LH390_09555).
6. Aminoimidazole ribotide <=> 5-Carboxyamino-1-(5-phospho-D-ribosyl)imidazole. ATP + Aminoimidazole ribotide + HCO3- <=> ADP + Orthophosphate + 5-Carboxyamino-1-(5-phospho-D-ribosyl)imidazole (R07404, EC 6.3.4.18). Catalysed by 5-(carboxyamino)imidazole ribonucleotide synthase: LH390_02700.
7. 5-Carboxyamino-1-(5-phospho-D-ribosyl)imidazole <=> 1-(5-Phospho-D-ribosyl)-5-amino-4-imidazolecarboxylate (R07405, EC 5.4.99.18). Catalysed by 5-(carboxyamino)imidazole ribonucleotide mutase: purE (LH390_02705).
8. 1-(5-Phospho-D-ribosyl)-5-amino-4-imidazolecarboxylate <=> 1-(5'-Phosphoribosyl)-5-amino-4-(N-succinocarboxamide)-imidazole. ATP + 1-(5-Phospho-D-ribosyl)-5-amino-4-imidazolecarboxylate + L-Aspartate <=> ADP + Orthophosphate + 1-(5'-Phosphoribosyl)-5-amino-4-(N-succinocarboxamide)-imidazole (R04591, EC 6.3.2.6). Catalysed by phosphoribosylaminoimidazole-succinocarboxamide synthase: LH390_09655.
9. 1-(5'-Phosphoribosyl)-5-amino-4-(N-succinocarboxamide)-imidazole <=> 1-(5'-Phosphoribosyl)-5-amino-4-imidazolecarboxamide. 1-(5'-Phosphoribosyl)-5-amino-4-(N-succinocarboxamide)-imidazole <=> Fumarate + 1-(5'-Phosphoribosyl)-5-amino-4-imidazolecarboxamide (R04559, EC 4.3.2.2). Catalysed by adenylosuccinate lyase: purB (LH390_09660).
10. 1-(5'-Phosphoribosyl)-5-amino-4-imidazolecarboxamide <=> 1-(5'-Phosphoribosyl)-5-formamido-4-imidazolecarboxamide. 10-Formyltetrahydrofolate + 1-(5'-Phosphoribosyl)-5-amino-4-imidazolecarboxamide <=> Tetrahydrofolate + 1-(5'-Phosphoribosyl)-5-formamido-4-imidazolecarboxamide (R04560, EC 2.1.2.3). Catalysed by phosphoribosylaminoimidazolecarboxamide formyltransferase / IMP cyclohydrolase: purH (LH390_03275).
11. 1-(5'-Phosphoribosyl)-5-formamido-4-imidazolecarboxamide <=> IMP. IMP + H2O <=> 1-(5'-Phosphoribosyl)-5-formamido-4-imidazolecarboxamide (R01127, EC 3.5.4.10). Catalysed by phosphoribosylaminoimidazolecarboxamide formyltransferase / IMP cyclohydrolase: purH.

Pentose phosphate pathway (Pentose phosphate cycle) (module M00004, complete in this genome):
1. beta-D-Glucose 6-phosphate <=> D-Glucono-1,5-lactone 6-phosphate. beta-D-Glucose 6-phosphate + NADP+ <=> D-Glucono-1,5-lactone 6-phosphate + NADPH + H+ (R02736, EC 1.1.1.363, 1.1.1.49). Catalysed by glucose-6-phosphate 1-dehydrogenase: zwf (LH390_06085). Alternatively: beta-D-Glucose 6-phosphate + NAD+ <=> D-Glucono-1,5-lactone 6-phosphate + NADH + H+ (R10907, EC 1.1.1.363). Catalysed by glucose-6-phosphate 1-dehydrogenase: zwf.
2. D-Glucono-1,5-lactone 6-phosphate <=> 6-Phospho-D-gluconate. D-Glucono-1,5-lactone 6-phosphate + H2O <=> 6-Phospho-D-gluconate (R02035, EC 3.1.1.31). Catalysed by 6-phosphogluconolactonase: pgl (LH390_06095).
3. 6-Phospho-D-gluconate <=> D-Ribulose 5-phosphate. 6-Phospho-D-gluconate + NADP+ <=> D-Ribulose 5-phosphate + CO2 + NADPH + H+ (R01528, EC 1.1.1.44). Catalysed by 6-phosphogluconate dehydrogenase: gndA (LH390_05630). Alternatively: 6-Phospho-D-gluconate + NAD+ <=> D-Ribulose 5-phosphate + CO2 + NADH + H+ (R10221, EC 1.1.1.343). Catalysed by 6-phosphogluconate dehydrogenase: gndA.
4. D-Ribulose 5-phosphate <=> D-Xylulose 5-phosphate (R01529, EC 5.1.3.1). Catalysed by ribulose-phosphate 3-epimerase: rpe (LH390_06170).
5. From the product of step 3: D-Ribulose 5-phosphate <=> D-Ribose 5-phosphate. D-Ribose 5-phosphate <=> D-Ribulose 5-phosphate (R01056, EC 5.3.1.6). Catalysed by ribose 5-phosphate isomerase B: LH390_08780.
6. D-Ribose 5-phosphate + D-Xylulose 5-phosphate <=> Sedoheptulose 7-phosphate + D-Glyceraldehyde 3-phosphate. Sedoheptulose 7-phosphate + D-Glyceraldehyde 3-phosphate <=> D-Ribose 5-phosphate + D-Xylulose 5-phosphate (R01641, EC 2.2.1.1). Catalysed by transketolase: tkt (LH390_06075).
7. Sedoheptulose 7-phosphate + D-Glyceraldehyde 3-phosphate <=> D-Erythrose 4-phosphate + D-Fructose 6-phosphate (R08575, EC 2.2.1.2). Catalysed by transaldolase: tal (LH390_06080).
8. D-Erythrose 4-phosphate + D-Xylulose 5-phosphate <=> D-Fructose 6-phosphate + D-Glyceraldehyde 3-phosphate. D-Fructose 6-phosphate + D-Glyceraldehyde 3-phosphate <=> D-Erythrose 4-phosphate + D-Xylulose 5-phosphate (R01067, EC 2.2.1.1). Catalysed by transketolase: tkt.
9. D-Fructose 6-phosphate <=> alpha-D-Glucose 6-phosphate. alpha-D-Glucose 6-phosphate <=> D-Fructose 6-phosphate (R13199, EC 5.3.1.9). Catalysed by glucose-6-phosphate isomerase: pgi (LH390_03240).
10. alpha-D-Glucose 6-phosphate <=> beta-D-Glucose 6-phosphate (R02739, EC 5.1.3.15, 5.3.1.9). Catalysed by glucose-6-phosphate 1-epimerase: LH390_08360; glucose-6-phosphate isomerase: pgi.

Valine/isoleucine biosynthesis, pyruvate => valine / 2-oxobutanoate => isoleucine (module M00019, complete in this genome):
1. Pyruvate <=> (S)-2-Acetolactate. (S)-2-Acetolactate + CO2 <=> 2 Pyruvate (R00226, EC 2.2.1.6). Catalysed by acetolactate synthase I/II/III large subunit: LH390_05045; acetolactate synthase I/III small subunit: ilvN (LH390_05050).
2. (S)-2-Acetolactate <=> 3-Hydroxy-3-methyl-2-oxobutanoic acid (R05071, EC 1.1.1.86). Catalysed by ketol-acid reductoisomerase: ilvC (LH390_05055).
3. 3-Hydroxy-3-methyl-2-oxobutanoic acid => (R)-2,3-Dihydroxy-3-methylbutanoate. (R)-2,3-Dihydroxy-3-methylbutanoate + NADP+ <=> 3-Hydroxy-3-methyl-2-oxobutanoic acid + NADPH + H+ (R04440, EC 1.1.1.86). Catalysed by ketol-acid reductoisomerase: ilvC.
  Alternative to steps 2-3: (S)-2-Acetolactate => (R)-2,3-Dihydroxy-3-methylbutanoate. (R)-2,3-Dihydroxy-3-methylbutanoate + NADP+ <=> (S)-2-Acetolactate + NADPH + H+ (R04439, EC 1.1.1.86). Catalysed by ketol-acid reductoisomerase: ilvC.
4. (R)-2,3-Dihydroxy-3-methylbutanoate <=> 3-Methyl-2-oxobutanoic acid. (R)-2,3-Dihydroxy-3-methylbutanoate <=> 3-Methyl-2-oxobutanoic acid + H2O (R04441, EC 4.2.1.9). Catalysed by dihydroxy-acid dehydratase: ilvD (LH390_05030).
5. 3-Methyl-2-oxobutanoic acid <=> L-Valine. L-Valine + 2-Oxoglutarate <=> 3-Methyl-2-oxobutanoic acid + L-Glutamate (R01214, EC 2.6.1.42). Catalysed by branched-chain amino acid aminotransferase: LH390_07800.
6. New starting compound: 2-Oxobutanoate <=> (S)-2-Aceto-2-hydroxybutanoate. Pyruvate + 2-Oxobutanoate <=> (S)-2-Aceto-2-hydroxybutanoate + CO2 (R08648, EC 2.2.1.6). Catalysed by acetolactate synthase I/II/III large subunit: LH390_05045; acetolactate synthase I/III small subunit: ilvN.
7. (S)-2-Aceto-2-hydroxybutanoate <=> (R)-3-Hydroxy-3-methyl-2-oxopentanoate (R05069, EC 1.1.1.86). Catalysed by ketol-acid reductoisomerase: ilvC.
8. (R)-3-Hydroxy-3-methyl-2-oxopentanoate => (R)-2,3-Dihydroxy-3-methylpentanoate. (R)-2,3-Dihydroxy-3-methylpentanoate + NADP+ <=> (R)-3-Hydroxy-3-methyl-2-oxopentanoate + NADPH + H+ (R05068, EC 1.1.1.86). Catalysed by ketol-acid reductoisomerase: ilvC.
9. (R)-2,3-Dihydroxy-3-methylpentanoate <=> (S)-3-Methyl-2-oxopentanoic acid. (R)-2,3-Dihydroxy-3-methylpentanoate <=> (S)-3-Methyl-2-oxopentanoic acid + H2O (R05070, EC 4.2.1.9). Catalysed by dihydroxy-acid dehydratase: ilvD.
10. (S)-3-Methyl-2-oxopentanoic acid <=> L-Isoleucine. L-Isoleucine + 2-Oxoglutarate <=> (S)-3-Methyl-2-oxopentanoic acid + L-Glutamate (R02199, EC 2.6.1.42). Catalysed by branched-chain amino acid aminotransferase: LH390_07800.

Glycolysis (Embden-Meyerhof pathway), glucose => pyruvate (module M00001, complete in this genome):
1. alpha-D-Glucose <=> alpha-D-Glucose 6-phosphate. ATP + alpha-D-Glucose <=> ADP + alpha-D-Glucose 6-phosphate (R01786, EC 2.7.1.2). Catalysed by glucokinase: LH390_07730, LH390_09835. Alternatively: Polyphosphate + alpha-D-Glucose <=> Polyphosphate + alpha-D-Glucose 6-phosphate (R02189, EC 2.7.1.63). Catalysed by polyphosphate glucokinase: LH390_06570.
2. alpha-D-Glucose 6-phosphate <=> D-Fructose 6-phosphate. Reaction R13199 (pgi), as in step 9 of module M00004.
3. D-Fructose 6-phosphate <=> D-Fructose 1,6-bisphosphate. ATP + D-Fructose 6-phosphate <=> ADP + D-Fructose 1,6-bisphosphate (R00756, EC 2.7.1.11). Catalysed by ATP-dependent phosphofructokinase / diphosphate-dependent phosphofructokinase: LH390_04910.
4. D-Fructose 1,6-bisphosphate <=> Glycerone phosphate + D-Glyceraldehyde 3-phosphate (R01068, EC 4.1.2.13). Catalysed by fructose-bisphosphate aldolase, class II: fbaA (LH390_10425).
5. Glycerone phosphate <=> D-Glyceraldehyde 3-phosphate. D-Glyceraldehyde 3-phosphate <=> Glycerone phosphate (R01015, EC 5.3.1.1). Catalysed by triosephosphate isomerase (TIM): tpiA (LH390_06110).
6. D-Glyceraldehyde 3-phosphate <=> 3-Phospho-D-glyceroyl phosphate. D-Glyceraldehyde 3-phosphate + Orthophosphate + NAD+ <=> 3-Phospho-D-glyceroyl phosphate + NADH + H+ (R01061, EC 1.2.1.12). Catalysed by glyceraldehyde 3-phosphate dehydrogenase (phosphorylating): gap (LH390_06120).
7. 3-Phospho-D-glyceroyl phosphate <=> 3-Phospho-D-glycerate. ATP + 3-Phospho-D-glycerate <=> ADP + 3-Phospho-D-glyceroyl phosphate (R01512, EC 2.7.2.3). Catalysed by phosphoglycerate kinase: LH390_06115.
8. 3-Phospho-D-glycerate <=> 2-Phospho-D-glycerate. 2-Phospho-D-glycerate <=> 3-Phospho-D-glycerate (R01518, EC 5.4.2.11). Catalysed by 2,3-bisphosphoglycerate-dependent phosphoglycerate mutase: LH390_01245.
9. 2-Phospho-D-glycerate <=> Phosphoenolpyruvate. 2-Phospho-D-glycerate <=> Phosphoenolpyruvate + H2O (R00658, EC 4.2.1.11). Catalysed by enolase 1/2/3: eno (LH390_03770).
10. Phosphoenolpyruvate <=> Pyruvate. ATP + Pyruvate <=> ADP + Phosphoenolpyruvate (R00200, EC 2.7.1.40). Catalysed by pyruvate kinase: pyk (LH390_07290).

Histidine biosynthesis, PRPP => histidine (module M00026, complete in this genome):
1. 5-Phospho-alpha-D-ribose 1-diphosphate <=> 1-(5-Phospho-D-ribosyl)-ATP. 1-(5-Phospho-D-ribosyl)-ATP + Diphosphate <=> ATP + 5-Phospho-alpha-D-ribose 1-diphosphate (R01071, EC 2.4.2.17). Catalysed by ATP phosphoribosyltransferase: hisG (LH390_05850).
2. 1-(5-Phospho-D-ribosyl)-ATP <=> Phosphoribosyl-AMP. 1-(5-Phospho-D-ribosyl)-ATP + H2O <=> Phosphoribosyl-AMP + Diphosphate (R04035, EC 3.6.1.31). Catalysed by phosphoribosyl-ATP pyrophosphohydrolase: LH390_05855.
3. Phosphoribosyl-AMP <=> 5-(5-Phospho-D-ribosylaminoformimino)-1-(5-phosphoribosyl)-imidazole-4-carboxamide. Phosphoribosyl-AMP + H2O <=> 5-(5-Phospho-D-ribosylaminoformimino)-1-(5-phosphoribosyl)-imidazole-4-carboxamide (R04037, EC 3.5.4.19). Catalysed by phosphoribosyl-AMP cyclohydrolase: hisI (LH390_07310).
4. 5-(5-Phospho-D-ribosylaminoformimino)-1-(5-phosphoribosyl)-imidazole-4-carboxamide <=> N-(5'-Phospho-D-1'-ribulosylformimino)-5-amino-1-(5''-phospho-D-ribosyl)-4-imidazolecarboxamide (R04640, EC 5.3.1.16). Catalysed by phosphoribosyl isomerase A: priA (LH390_07325).
5. N-(5'-Phospho-D-1'-ribulosylformimino)-5-amino-1-(5''-phospho-D-ribosyl)-4-imidazolecarboxamide <=> D-erythro-1-(Imidazol-4-yl)glycerol 3-phosphate. N-(5'-Phospho-D-1'-ribulosylformimino)-5-amino-1-(5''-phospho-D-ribosyl)-4-imidazolecarboxamide + L-Glutamine <=> D-erythro-1-(Imidazol-4-yl)glycerol 3-phosphate + 1-(5'-Phosphoribosyl)-5-amino-4-imidazolecarboxamide + L-Glutamate (R04558, EC 4.3.2.10). Catalysed by imidazole glycerol-phosphate synthase subunit HisF: hisF (LH390_07315); imidazole glycerol-phosphate synthase subunit HisH: hisH (LH390_07330).
6. D-erythro-1-(Imidazol-4-yl)glycerol 3-phosphate <=> 3-(Imidazol-4-yl)-2-oxopropyl phosphate. D-erythro-1-(Imidazol-4-yl)glycerol 3-phosphate <=> 3-(Imidazol-4-yl)-2-oxopropyl phosphate + H2O (R03457, EC 4.2.1.19). Catalysed by imidazoleglycerol-phosphate dehydratase: hisB (LH390_07345).
7. 3-(Imidazol-4-yl)-2-oxopropyl phosphate <=> L-Histidinol phosphate. L-Histidinol phosphate + 2-Oxoglutarate <=> 3-(Imidazol-4-yl)-2-oxopropyl phosphate + L-Glutamate (R03243, EC 2.6.1.9). Catalysed by histidinol-phosphate aminotransferase: hisC (LH390_00620), LH390_07350.
8. L-Histidinol phosphate <=> L-Histidinol. L-Histidinol phosphate + H2O <=> L-Histidinol + Orthophosphate (R03013, EC 3.1.3.15). Catalysed by histidinol-phosphatase: hisN (LH390_02990).
9. L-Histidinol <=> L-Histidinal. L-Histidinol + NAD+ <=> L-Histidinal + NADH + H+ (R03012, EC 1.1.1.23). Catalysed by histidinol dehydrogenase: hisD (LH390_07355).
10. L-Histidinal <=> L-Histidine. L-Histidinal + H2O + NAD+ <=> L-Histidine + NADH + H+ (R01163, EC 1.1.1.23). Catalysed by histidinol dehydrogenase: hisD.

Lysine biosynthesis, succinyl-DAP pathway, aspartate => lysine (module M00016, complete in this genome):
1. L-Aspartate <=> 4-Phospho-L-aspartate. ATP + L-Aspartate <=> ADP + 4-Phospho-L-aspartate (R00480, EC 2.7.2.4). Catalysed by aspartate kinase: LH390_00820.
2. 4-Phospho-L-aspartate <=> L-Aspartate 4-semialdehyde. L-Aspartate 4-semialdehyde + Orthophosphate + NADP+ <=> 4-Phospho-L-aspartate + NADPH + H+ (R02291, EC 1.2.1.11). Catalysed by aspartate-semialdehyde dehydrogenase: LH390_00825.
3. L-Aspartate 4-semialdehyde <=> (2S,4S)-4-Hydroxy-2,3,4,5-tetrahydrodipicolinate. L-Aspartate 4-semialdehyde + Pyruvate <=> (2S,4S)-4-Hydroxy-2,3,4,5-tetrahydrodipicolinate + H2O (R10147, EC 4.3.3.7). Catalysed by 4-hydroxy-tetrahydrodipicolinate synthase: dapA (LH390_06815), LH390_09830.
4. (2S,4S)-4-Hydroxy-2,3,4,5-tetrahydrodipicolinate <=> 2,3,4,5-Tetrahydrodipicolinate. 2,3,4,5-Tetrahydrodipicolinate + NAD+ + H2O <=> (2S,4S)-4-Hydroxy-2,3,4,5-tetrahydrodipicolinate + NADH + H+ (R04198, EC 1.17.1.8). Catalysed by 4-hydroxy-tetrahydrodipicolinate reductase: dapB (LH390_06825). Alternatively: 2,3,4,5-Tetrahydrodipicolinate + NADP+ + H2O <=> (2S,4S)-4-Hydroxy-2,3,4,5-tetrahydrodipicolinate + NADPH + H+ (R04199, EC 1.17.1.8). Catalysed by 4-hydroxy-tetrahydrodipicolinate reductase: dapB.
5. 2,3,4,5-Tetrahydrodipicolinate <=> N-Succinyl-2-L-amino-6-oxoheptanedioate. Succinyl-CoA + 2,3,4,5-Tetrahydrodipicolinate + H2O <=> CoA + N-Succinyl-2-L-amino-6-oxoheptanedioate (R04365, EC 2.3.1.117). Catalysed by 2,3,4,5-tetrahydropyridine-2,6-dicarboxylate N-succinyltransferase: dapD (LH390_04245).
6. N-Succinyl-2-L-amino-6-oxoheptanedioate <=> N-Succinyl-LL-2,6-diaminoheptanedioate. N-Succinyl-LL-2,6-diaminoheptanedioate + 2-Oxoglutarate <=> N-Succinyl-2-L-amino-6-oxoheptanedioate + L-Glutamate (R04475, EC 2.6.1.17). Catalysed by acetylornithine/N-succinyldiaminopimelate aminotransferase: LH390_05385.
7. N-Succinyl-LL-2,6-diaminoheptanedioate <=> LL-2,6-Diaminoheptanedioate. N-Succinyl-LL-2,6-diaminoheptanedioate + H2O <=> Succinate + LL-2,6-Diaminoheptanedioate (R02734, EC 3.5.1.18). Catalysed by succinyl-diaminopimelate desuccinylase: dapE (LH390_04275).
8. LL-2,6-Diaminoheptanedioate <=> meso-2,6-Diaminoheptanedioate (R02735, EC 5.1.1.7). Catalysed by diaminopimelate epimerase: dapF (LH390_06710).
9. meso-2,6-Diaminoheptanedioate <=> L-Lysine. meso-2,6-Diaminoheptanedioate <=> L-Lysine + CO2 (R00451, EC 4.1.1.20). Catalysed by diaminopimelate decarboxylase: lysA (LH390_04665).

Gluconeogenesis, oxaloacetate => fructose-6P (module M00003, complete in this genome):
1. Oxaloacetate <=> Phosphoenolpyruvate. GTP + Oxaloacetate <=> GDP + Phosphoenolpyruvate + CO2 (R00431, EC 4.1.1.32). Catalysed by phosphoenolpyruvate carboxykinase (GTP): LH390_10770. Alternatively: ITP + Oxaloacetate <=> IDP + Phosphoenolpyruvate + CO2 (R00726, EC 4.1.1.32). Catalysed by phosphoenolpyruvate carboxykinase (GTP): LH390_10770.
2. Phosphoenolpyruvate <=> 2-Phospho-D-glycerate. Reaction R00658 (eno), as in step 9 of module M00001.
3. 2-Phospho-D-glycerate <=> 3-Phospho-D-glycerate. Reaction R01518 (LH390_01245), as in step 8 of module M00001.
4. 3-Phospho-D-glycerate <=> 3-Phospho-D-glyceroyl phosphate. Reaction R01512 (LH390_06115), as in step 7 of module M00001.
5. 3-Phospho-D-glyceroyl phosphate <=> D-Glyceraldehyde 3-phosphate. Reaction R01061 (gap), as in step 6 of module M00001.
6. D-Glyceraldehyde 3-phosphate <=> Glycerone phosphate. Reaction R01015 (tpiA), as in step 5 of module M00001.
7. Glycerone phosphate + D-Glyceraldehyde 3-phosphate <=> D-Fructose 1,6-bisphosphate. Reaction R01068 (fbaA), as in step 4 of module M00001.
8. D-Fructose 1,6-bisphosphate <=> D-Fructose 6-phosphate. D-Fructose 1,6-bisphosphate + H2O <=> D-Fructose 6-phosphate + Orthophosphate (R00762, EC 3.1.3.11). Catalysed by fructose-1,6-bisphosphatase II: glpX (LH390_03945).

Methionine biosynthesis, aspartate => homoserine => methionine (module M00017, complete in this genome):
1. L-Aspartate <=> 4-Phospho-L-aspartate. Reaction R00480 (LH390_00820), as in step 1 of module M00016.
2. 4-Phospho-L-aspartate <=> L-Aspartate 4-semialdehyde. Reaction R02291 (LH390_00825), as in step 2 of module M00016.
3. L-Aspartate 4-semialdehyde <=> L-Homoserine. L-Homoserine + NAD+ <=> L-Aspartate 4-semialdehyde + NADH + H+ (R01773, EC 1.1.1.3). Catalysed by homoserine dehydrogenase: LH390_04670. Alternatively: L-Homoserine + NADP+ <=> L-Aspartate 4-semialdehyde + NADPH + H+ (R01775, EC 1.1.1.3). Catalysed by homoserine dehydrogenase: LH390_04670.
4. L-Homoserine <=> O-Succinyl-L-homoserine. Succinyl-CoA + L-Homoserine <=> CoA + O-Succinyl-L-homoserine (R01777, EC 2.3.1.46). Catalysed by homoserine O-acetyltransferase/O-succinyltransferase: LH390_02485.
5. O-Succinyl-L-homoserine <=> L-Cystathionine. O-Succinyl-L-homoserine + L-Cysteine <=> L-Cystathionine + Succinate (R03260, EC 2.5.1.48). Catalysed by cystathionine gamma-synthase: LH390_08905.
6. From the product of step 3: L-Homoserine <=> O-Phospho-L-homoserine. ATP + L-Homoserine <=> ADP + O-Phospho-L-homoserine (R01771, EC 2.7.1.39). Catalysed by homoserine kinase: thrB (LH390_04675).
7. O-Phospho-L-homoserine <=> L-Cystathionine. Reaction R13363.
8. L-Cystathionine <=> L-Homocysteine. L-Cystathionine + H2O <=> L-Homocysteine + Ammonia + Pyruvate (R01286, EC 4.4.1.13). Catalysed by cysteine-S-conjugate beta-lyase: LH390_08225.
9. L-Homocysteine <=> L-Methionine. 5-Methyltetrahydropteroyltri-L-glutamate + L-Homocysteine <=> Tetrahydropteroyltri-L-glutamate + L-Methionine (R04405, EC 2.1.1.14). Catalysed by 5-methyltetrahydropteroyltriglutamate--homocysteine methyltransferase: metE (LH390_05995), LH390_07420.

C5 isoprenoid biosynthesis, non-mevalonate pathway (module M00096, complete in this genome):
1. D-Glyceraldehyde 3-phosphate + Pyruvate <=> 1-Deoxy-D-xylulose 5-phosphate. Pyruvate + D-Glyceraldehyde 3-phosphate <=> 1-Deoxy-D-xylulose 5-phosphate + CO2 (R05636, EC 2.2.1.7). Catalysed by 1-deoxy-D-xylulose-5-phosphate synthase: dxs (LH390_06535).
2. 1-Deoxy-D-xylulose 5-phosphate <=> 2-C-Methyl-D-erythritol 4-phosphate. 2-C-Methyl-D-erythritol 4-phosphate + NADP+ <=> 1-Deoxy-D-xylulose 5-phosphate + NADPH + H+ (R05688, EC 1.1.1.267). Catalysed by 1-deoxy-D-xylulose-5-phosphate reductoisomerase: dxr (LH390_07020).
3. 2-C-Methyl-D-erythritol 4-phosphate <=> 4-(Cytidine 5'-diphospho)-2-C-methyl-D-erythritol. 2-C-Methyl-D-erythritol 4-phosphate + CTP <=> 4-(Cytidine 5'-diphospho)-2-C-methyl-D-erythritol + Diphosphate (R05633, EC 2.7.7.60). Catalysed by 2-C-methyl-D-erythritol 4-phosphate cytidylyltransferase: ispD (LH390_09875).
4. 4-(Cytidine 5'-diphospho)-2-C-methyl-D-erythritol <=> 2-Phospho-4-(cytidine 5'-diphospho)-2-C-methyl-D-erythritol. 4-(Cytidine 5'-diphospho)-2-C-methyl-D-erythritol + ATP <=> 2-Phospho-4-(cytidine 5'-diphospho)-2-C-methyl-D-erythritol + ADP (R05634, EC 2.7.1.148). Catalysed by 4-diphosphocytidyl-2-C-methyl-D-erythritol kinase: LH390_03455.
5. 2-Phospho-4-(cytidine 5'-diphospho)-2-C-methyl-D-erythritol <=> 2-C-Methyl-D-erythritol 2,4-cyclodiphosphate. 2-Phospho-4-(cytidine 5'-diphospho)-2-C-methyl-D-erythritol <=> 2-C-Methyl-D-erythritol 2,4-cyclodiphosphate + CMP (R05637, EC 4.6.1.12). Catalysed by 2-C-methyl-D-erythritol 2,4-cyclodiphosphate synthase: ispF (LH390_09870).
6. 2-C-Methyl-D-erythritol 2,4-cyclodiphosphate <=> 1-Hydroxy-2-methyl-2-butenyl 4-diphosphate. 2-C-Methyl-D-erythritol 2,4-cyclodiphosphate + 2 Reduced ferredoxin <=> 1-Hydroxy-2-methyl-2-butenyl 4-diphosphate + H2O + 2 Oxidized ferredoxin (R08689, EC 1.17.7.1). Catalysed by (E)-4-hydroxy-3-methylbut-2-enyl-diphosphate synthase: ispG (LH390_07010). Alternatively: 1-Hydroxy-2-methyl-2-butenyl 4-diphosphate + H2O + Oxidized flavodoxin <=> 2-C-Methyl-D-erythritol 2,4-cyclodiphosphate + Reduced flavodoxin (R10859, EC 1.17.7.3). Catalysed by (E)-4-hydroxy-3-methylbut-2-enyl-diphosphate synthase: ispG.
7. 1-Hydroxy-2-methyl-2-butenyl 4-diphosphate <=> Isopentenyl diphosphate. 1-Hydroxy-2-methyl-2-butenyl 4-diphosphate + 2 Reduced ferredoxin + 2 H+ <=> Isopentenyl diphosphate + 2 Oxidized ferredoxin + H2O (R05884, EC 1.17.7.4). Catalysed by 4-hydroxy-3-methylbut-2-en-1-yl diphosphate reductase: LH390_03965.
8. Isopentenyl diphosphate <=> Dimethylallyl diphosphate (R01123, EC 5.3.3.2). Catalysed by isopentenyl-diphosphate Delta-isomerase: idi (LH390_08210).

Heme biosynthesis, bacteria, glutamyl-tRNA => coproporphyrin III => heme (module M00926, complete in this genome):
1. L-Glutamyl-tRNA(Glu) <=> (S)-4-Amino-5-oxopentanoate. L-Glutamyl-tRNA(Glu) + NADPH + H+ <=> (S)-4-Amino-5-oxopentanoate + tRNA(Glu) + NADP+ (R04109, EC 1.2.1.70). Catalysed by glutamyl-tRNA reductase: LH390_01300.
2. (S)-4-Amino-5-oxopentanoate <=> 5-Aminolevulinate. 5-Aminolevulinate <=> (S)-4-Amino-5-oxopentanoate (R02272, EC 5.4.3.8). Catalysed by glutamate-1-semialdehyde 2,1-aminomutase: hemL (LH390_01400).
3. 5-Aminolevulinate <=> Porphobilinogen. 2 5-Aminolevulinate <=> Porphobilinogen + 2 H2O (R00036, EC 4.2.1.24). Catalysed by porphobilinogen synthase: hemB (LH390_01320).
4. Porphobilinogen <=> Hydroxymethylbilane. 4 Porphobilinogen + H2O <=> Hydroxymethylbilane + 4 Ammonia (R00084, EC 2.5.1.61). Catalysed by hydroxymethylbilane synthase: hemC (LH390_01305).
5. Hydroxymethylbilane <=> Uroporphyrinogen III. Hydroxymethylbilane <=> Uroporphyrinogen III + H2O (R03165, EC 4.2.1.75). Catalysed by uroporphyrinogen III methyltransferase / synthase: LH390_01315.
6. Uroporphyrinogen III <=> Coproporphyrinogen III. Uroporphyrinogen III <=> Coproporphyrinogen III + 4 CO2 (R03197, EC 4.1.1.37). Catalysed by uroporphyrinogen decarboxylase: hemE (LH390_01340).
7. Coproporphyrinogen III <=> Coproporphyrin III. Coproporphyrinogen III + 3 Oxygen <=> Coproporphyrin III + 3 Hydrogen peroxide (R04178, EC 1.3.3.15). Catalysed by protoporphyrinogen/coproporphyrinogen III oxidase: LH390_01345.
8. Coproporphyrin III <=> Fe-coproporphyrin III. Fe-coproporphyrin III + 2 H+ <=> Coproporphyrin III + Fe2+ (R11329, EC 4.99.1.9). Catalysed by protoporphyrin/coproporphyrin ferrochelatase: LH390_05940.
9. Fe-coproporphyrin III <=> Heme. Fe-coproporphyrin III + 2 Hydrogen peroxide <=> Heme + 2 CO2 + 4 H2O (R11522, EC 1.3.98.5). Catalysed by hydrogen peroxide-dependent heme synthase: LH390_06520.

Deoxyribonucleotide biosynthesis, ADP/GDP/CDP/UDP => dATP/dGTP/dCTP/dUTP (module M00053, complete in this genome):
1. ADP <=> dADP. dADP + Thioredoxin disulfide + H2O <=> Thioredoxin + ADP (R02017, EC 1.17.4.1). Catalysed by ribonucleoside-diphosphate reductase alpha chain: nrdE (LH390_09315); ribonucleoside-diphosphate reductase beta chain: nrdF (LH390_03085), nrdF (LH390_09300).
2. dADP <=> dATP. ATP + dADP <=> ADP + dATP (R01137, EC 2.7.4.6). Catalysed by nucleoside-diphosphate kinase: ndk (LH390_08570).
3. New starting compound: GDP <=> dGDP. dGDP + Thioredoxin disulfide + H2O <=> GDP + Thioredoxin (R02019, EC 1.17.4.1). Catalysed by ribonucleoside-diphosphate reductase alpha chain: nrdE; ribonucleoside-diphosphate reductase beta chain: nrdF.
4. dGDP <=> dGTP. ATP + dGDP <=> ADP + dGTP (R01857, EC 2.7.4.6). Catalysed by nucleoside-diphosphate kinase: ndk.
5. New starting compound: CDP <=> dCDP. dCDP + Thioredoxin disulfide + H2O <=> Thioredoxin + CDP (R02024, EC 1.17.4.1). Catalysed by ribonucleoside-diphosphate reductase alpha chain: nrdE; ribonucleoside-diphosphate reductase beta chain: nrdF.
6. dCDP <=> dCTP. ATP + dCDP <=> ADP + dCTP (R02326, EC 2.7.4.6). Catalysed by nucleoside-diphosphate kinase: ndk.
7. New starting compound: UDP <=> dUDP. dUDP + Thioredoxin disulfide + H2O <=> Thioredoxin + UDP (R02018, EC 1.17.4.1). Catalysed by ribonucleoside-diphosphate reductase alpha chain: nrdE; ribonucleoside-diphosphate reductase beta chain: nrdF.
8. dUDP <=> dUTP. ATP + dUDP <=> ADP + dUTP (R02331, EC 2.7.4.6). Catalysed by nucleoside-diphosphate kinase: ndk.

Methylcitrate cycle (module M00982, complete in this genome):
1. Oxaloacetate + Propanoyl-CoA <=> 2-Methylcitrate. 2-Methylcitrate + CoA <=> Propanoyl-CoA + Oxaloacetate + H2O (R00931, EC 2.3.3.5). Catalysed by 2-methylcitrate synthase: LH390_02640.
2. 2-Methylcitrate <=> 2-Methyl-trans-aconitate. Reaction R11263.
